bin31.mdl (vicru93/Community-scale-metabolic-modelling-in-AD): Transport, Outer Membrane Porin
Organism: an organism or community that the file does not name
7 reactions and 5 genes.
The model file names no subsystems; reactions are grouped by the subsystem or pathway that their identifiers have in BiGG, VMH, KEGG or MetaCyc, so a group may be only a fragment of its pathway.

1. magnesium transport in/out via permease (no H+) (rxn05616_c0), EC 1.A.35.-.-
   Mg [cytosol] <-> Mg [extracellular space]
   Genes: bin31_SPAdes_re-assembly_contigs.fa_assembly.RAST.CDS.1448_mRNA and bin31_SPAdes_re-assembly_contigs.fa_assembly.RAST.CDS.1448

2. iron (II) transport via diffusion (extracellular to periplasm) (rxn08475_c0)
   Fe2+ [cytosol] <-> Fe2+ [extracellular space]
   Genes: bin31_SPAdes_re-assembly_contigs.fa_assembly.RAST.CDS.1873

3. chloride (Cl-1) transport via diffusion (extracellular to periplasm) (rxn08234_c0)
   Cl- [extracellular space] <-> Cl- [cytosol]
   Genes: bin31_SPAdes_re-assembly_contigs.fa_assembly.RAST.CDS.898 and bin31_SPAdes_re-assembly_contigs.fa_assembly.RAST.CDS.898_mRNA

4. (R)-Propane-1,2-diol transport via diffusion (extracellular to periplasm) (rxn07919_c0)
   (R)-1,2-Propanediol [cytosol] <-> (R)-1,2-Propanediol [extracellular space]

5. h2s transport (periplasm) (rxn08689_c0)
   H2S [cytosol] <-> H2S [extracellular space]

6. sulfite transport via diffusion (extracellular to periplasm) (rxn09260_c0)
   Sulfite [cytosol] <-> Sulfite [extracellular space]

7. thiosulfate transport via diffusion (extracellular to periplasm) (rxn09330_c0)
   H2S2O3 [cytosol] <-> H2S2O3 [extracellular space]

Genes: bin31_SPAdes_re-assembly_contigs.fa_assembly.RAST.CDS.1448_mRNA, bin31_SPAdes_re-assembly_contigs.fa_assembly.RAST.CDS.1448, bin31_SPAdes_re-assembly_contigs.fa_assembly.RAST.CDS.1873, bin31_SPAdes_re-assembly_contigs.fa_assembly.RAST.CDS.898, bin31_SPAdes_re-assembly_contigs.fa_assembly.RAST.CDS.898_mRNA